# Metabolic pathways - Ilyobacter polytropus (part 3 of 6)
KEGG pathway ipo01100
Organism: Ilyobacter polytropus (Prokaryotes > Bacteria > Fusobacteriota > Ilyobacter)
Derived from the reference map by orthology, which does not show that the pathway is active here.

Citrate cycle (TCA cycle, Krebs cycle) (module M00009, partly present):
* Alternative to steps 4-5: 2-Oxoglutarate <=> Succinyl-CoA. 2 Reduced ferredoxin + Succinyl-CoA + CO2 + 2 H+ <=> 2 Oxidized ferredoxin + 2-Oxoglutarate + CoA (R01197, EC 1.2.7.11, 1.2.7.3). Catalysed by 2-oxoglutarate/2-oxoacid ferredoxin oxidoreductase subunit alpha: Ilyop_0026, Ilyop_0086, Ilyop_1098, Ilyop_2717; 2-oxoglutarate/2-oxoacid ferredoxin oxidoreductase subunit beta: Ilyop_0025, Ilyop_0087, Ilyop_1099, Ilyop_2718; 2-oxoglutarate ferredoxin oxidoreductase subunit delta: Ilyop_0027, Ilyop_0085, Ilyop_1097, Ilyop_2716; 2-oxoglutarate ferredoxin oxidoreductase subunit gamma: Ilyop_0024, Ilyop_0088, Ilyop_1100, Ilyop_2719.
Step 7: Succinyl-CoA <=> Succinate. Succinyl-CoA + Acetate <=> Acetyl-CoA + Succinate (R10343, EC 2.8.3.18). Catalysed by succinyl-CoA:acetate CoA-transferase: Ilyop_2731.
Step 8: Succinate <=> Fumarate. Reaction R02164. No gene is listed for this step.
Step 9: Fumarate <=> (S)-Malate. (S)-Malate <=> Fumarate + H2O (R01082, EC 4.2.1.2). Catalysed by fumarate hydratase subunit alpha: Ilyop_2025; fumarate hydratase subunit beta: Ilyop_2026.
Step 10: (S)-Malate <=> Oxaloacetate. Reaction R00342 or R00361. No gene is listed for this step.

Lysine biosynthesis, succinyl-DAP pathway, aspartate => lysine (module M00016, partly present):
Step 1: L-Aspartate <=> 4-Phospho-L-aspartate. Reaction R00480 (Ilyop_0667, Ilyop_0942, Ilyop_2426, Ilyop_2670), as in step 1 of module M00017.
Step 2: 4-Phospho-L-aspartate <=> L-Aspartate 4-semialdehyde. Reaction R02291 (Ilyop_0665, Ilyop_2668), as in step 2 of module M00017.
Step 3: L-Aspartate 4-semialdehyde <=> (2S,4S)-4-Hydroxy-2,3,4,5-tetrahydrodipicolinate. Reaction R10147 (Ilyop_2667), as in step 3 of module M00525.
Step 4: (2S,4S)-4-Hydroxy-2,3,4,5-tetrahydrodipicolinate <=> 2,3,4,5-Tetrahydrodipicolinate. Reaction R04198 (Ilyop_2666), as in step 4 of module M00525. Alternatively: Reaction R04199 (Ilyop_2666), as in step 4 of module M00525.
Step 5: 2,3,4,5-Tetrahydrodipicolinate <=> N-Succinyl-2-L-amino-6-oxoheptanedioate. Reaction R04365. No gene is listed for this step.
Step 6: N-Succinyl-2-L-amino-6-oxoheptanedioate <=> N-Succinyl-LL-2,6-diaminoheptanedioate. N-Succinyl-LL-2,6-diaminoheptanedioate + 2-Oxoglutarate <=> N-Succinyl-2-L-amino-6-oxoheptanedioate + L-Glutamate (R04475, EC 2.6.1.17). Catalysed by acetylornithine/N-succinyldiaminopimelate aminotransferase: Ilyop_2588.
Step 7: N-Succinyl-LL-2,6-diaminoheptanedioate <=> LL-2,6-Diaminoheptanedioate. N-Succinyl-LL-2,6-diaminoheptanedioate + H2O <=> Succinate + LL-2,6-Diaminoheptanedioate (R02734, EC 3.5.1.18). Catalysed by succinyl-diaminopimelate desuccinylase: Ilyop_0760.
Step 8: LL-2,6-Diaminoheptanedioate <=> meso-2,6-Diaminoheptanedioate. Reaction R02735 (Ilyop_2669), as in step 8 of module M00525.
Step 9: meso-2,6-Diaminoheptanedioate <=> L-Lysine. Reaction R00451 (Ilyop_2671), as in step 9 of module M00525.

Riboflavin biosynthesis, plants and bacteria, GTP => riboflavin/FMN/FAD (module M00125, partly present):
Step 1: GTP <=> 2,5-Diamino-6-(5-phospho-D-ribosylamino)pyrimidin-4(3H)-one. GTP + 4 H2O <=> Formate + 2,5-Diamino-6-(5-phospho-D-ribosylamino)pyrimidin-4(3H)-one + 2 Orthophosphate (R00425, EC 3.5.4.25). Catalysed by 3,4-dihydroxy 2-butanone 4-phosphate synthase / GTP cyclohydrolase II: GTP cyclohydrolase II (Ilyop_2022).
Step 2: 2,5-Diamino-6-(5-phospho-D-ribosylamino)pyrimidin-4(3H)-one <=> 5-Amino-6-(5'-phosphoribosylamino)uracil. 2,5-Diamino-6-(5-phospho-D-ribosylamino)pyrimidin-4(3H)-one + H2O <=> 5-Amino-6-(5'-phosphoribosylamino)uracil + Ammonia (R03459, EC 3.5.4.26). Catalysed by diaminohydroxyphosphoribosylaminopyrimidine deaminase / 5-amino-6-(5-phosphoribosylamino)uracil reductase: Ilyop_2020.
Step 3: 5-Amino-6-(5'-phosphoribosylamino)uracil <=> 5-Amino-6-(5'-phospho-D-ribitylamino)uracil. 5-Amino-6-(5'-phospho-D-ribitylamino)uracil + NADP+ <=> 5-Amino-6-(5'-phosphoribosylamino)uracil + NADPH + H+ (R03458, EC 1.1.1.193). Catalysed by diaminohydroxyphosphoribosylaminopyrimidine deaminase / 5-amino-6-(5-phosphoribosylamino)uracil reductase: Ilyop_2020.
Step 4: 5-Amino-6-(5'-phospho-D-ribitylamino)uracil <=> 5-Amino-6-(1-D-ribitylamino)uracil. Reaction R07280. No gene is listed for this step.
Step 5: New starting compound: D-Ribulose 5-phosphate <=> L-3,4-Dihydroxybutan-2-one 4-phosphate. D-Ribulose 5-phosphate <=> L-3,4-Dihydroxybutan-2-one 4-phosphate + Formate (R07281, EC 4.1.99.12). Catalysed by 3,4-dihydroxy 2-butanone 4-phosphate synthase / GTP cyclohydrolase II: GTP cyclohydrolase II.
Step 6: 5-Amino-6-(1-D-ribitylamino)uracil + L-3,4-Dihydroxybutan-2-one 4-phosphate <=> 6,7-Dimethyl-8-(D-ribityl)lumazine. 5-Amino-6-(1-D-ribitylamino)uracil + L-3,4-Dihydroxybutan-2-one 4-phosphate <=> 6,7-Dimethyl-8-(D-ribityl)lumazine + 2 H2O + Orthophosphate (R04457, EC 2.5.1.78). Catalysed by 6,7-dimethyl-8-ribityllumazine synthase: Ilyop_2019.
Step 7: 6,7-Dimethyl-8-(D-ribityl)lumazine <=> Riboflavin. 2 6,7-Dimethyl-8-(D-ribityl)lumazine <=> Riboflavin + 5-Amino-6-(1-D-ribitylamino)uracil (R00066, EC 2.5.1.9). Catalysed by riboflavin synthase: Ilyop_2021.
Step 8: Riboflavin <=> FMN. ATP + Riboflavin <=> ADP + FMN (R00549, EC 2.7.1.26). Catalysed by riboflavin kinase / FMN adenylyltransferase: Ilyop_0865.
Step 9: FMN <=> FAD. ATP + FMN <=> Diphosphate + FAD (R00161, EC 2.7.7.2). Catalysed by riboflavin kinase / FMN adenylyltransferase: Ilyop_0865.

Deoxyribonucleotide biosynthesis, ADP/GDP/CDP/UDP => dATP/dGTP/dCTP/dUTP (module M00053, partly present):
Step 1: ADP <=> dADP. dADP + Thioredoxin disulfide + H2O <=> Thioredoxin + ADP (R02017, EC 1.17.4.1). Catalysed by ribonucleoside-diphosphate reductase alpha chain: Ilyop_1136.
Step 2: dADP <=> dATP. ATP + dADP <=> ADP + dATP (R01137, EC 2.7.4.6). Catalysed by nucleoside-diphosphate kinase: Ilyop_0679.
Step 3: New starting compound: GDP <=> dGDP. dGDP + Thioredoxin disulfide + H2O <=> GDP + Thioredoxin (R02019, EC 1.17.4.1). Catalysed by ribonucleoside-diphosphate reductase alpha chain: Ilyop_1136.
Step 4: dGDP <=> dGTP. ATP + dGDP <=> ADP + dGTP (R01857, EC 2.7.4.6). Catalysed by nucleoside-diphosphate kinase: Ilyop_0679.
Step 5: New starting compound: CDP <=> dCDP. dCDP + Thioredoxin disulfide + H2O <=> Thioredoxin + CDP (R02024, EC 1.17.4.1). Catalysed by ribonucleoside-diphosphate reductase alpha chain: Ilyop_1136.
Step 6: dCDP <=> dCTP. ATP + dCDP <=> ADP + dCTP (R02326, EC 2.7.4.6). Catalysed by nucleoside-diphosphate kinase: Ilyop_0679.
Step 7: New starting compound: UDP <=> dUDP. dUDP + Thioredoxin disulfide + H2O <=> Thioredoxin + UDP (R02018, EC 1.17.4.1). Catalysed by ribonucleoside-diphosphate reductase alpha chain: Ilyop_1136.
Step 8: dUDP <=> dUTP. ATP + dUDP <=> ADP + dUTP (R02331, EC 2.7.4.6). Catalysed by nucleoside-diphosphate kinase: Ilyop_0679.

C5 isoprenoid biosynthesis, non-mevalonate pathway (module M00096, partly present):
Step 1: D-Glyceraldehyde 3-phosphate + Pyruvate <=> 1-Deoxy-D-xylulose 5-phosphate. Pyruvate + D-Glyceraldehyde 3-phosphate <=> 1-Deoxy-D-xylulose 5-phosphate + CO2 (R05636, EC 2.2.1.7). Catalysed by 1-deoxy-D-xylulose-5-phosphate synthase: Ilyop_1716.
Step 2: 1-Deoxy-D-xylulose 5-phosphate <=> 2-C-Methyl-D-erythritol 4-phosphate. 2-C-Methyl-D-erythritol 4-phosphate + NADP+ <=> 1-Deoxy-D-xylulose 5-phosphate + NADPH + H+ (R05688, EC 1.1.1.267). Catalysed by 1-deoxy-D-xylulose-5-phosphate reductoisomerase: Ilyop_1772.
Step 3: 2-C-Methyl-D-erythritol 4-phosphate <=> 4-(Cytidine 5'-diphospho)-2-C-methyl-D-erythritol. 2-C-Methyl-D-erythritol 4-phosphate + CTP <=> 4-(Cytidine 5'-diphospho)-2-C-methyl-D-erythritol + Diphosphate (R05633, EC 2.7.7.60). Catalysed by 2-C-methyl-D-erythritol 4-phosphate cytidylyltransferase: Ilyop_1844.
Step 4: 4-(Cytidine 5'-diphospho)-2-C-methyl-D-erythritol <=> 2-Phospho-4-(cytidine 5'-diphospho)-2-C-methyl-D-erythritol. 4-(Cytidine 5'-diphospho)-2-C-methyl-D-erythritol + ATP <=> 2-Phospho-4-(cytidine 5'-diphospho)-2-C-methyl-D-erythritol + ADP (R05634, EC 2.7.1.148). Catalysed by 4-diphosphocytidyl-2-C-methyl-D-erythritol kinase: Ilyop_1898.
Step 5: 2-Phospho-4-(cytidine 5'-diphospho)-2-C-methyl-D-erythritol <=> 2-C-Methyl-D-erythritol 2,4-cyclodiphosphate. 2-Phospho-4-(cytidine 5'-diphospho)-2-C-methyl-D-erythritol <=> 2-C-Methyl-D-erythritol 2,4-cyclodiphosphate + CMP (R05637, EC 4.6.1.12). Catalysed by 2-C-methyl-D-erythritol 2,4-cyclodiphosphate synthase: Ilyop_1818.
Step 6: 2-C-Methyl-D-erythritol 2,4-cyclodiphosphate <=> 1-Hydroxy-2-methyl-2-butenyl 4-diphosphate. 2-C-Methyl-D-erythritol 2,4-cyclodiphosphate + 2 Reduced ferredoxin <=> 1-Hydroxy-2-methyl-2-butenyl 4-diphosphate + H2O + 2 Oxidized ferredoxin (R08689, EC 1.17.7.1). Catalysed by (E)-4-hydroxy-3-methylbut-2-enyl-diphosphate synthase: Ilyop_1449. Alternatively: 1-Hydroxy-2-methyl-2-butenyl 4-diphosphate + H2O + Oxidized flavodoxin <=> 2-C-Methyl-D-erythritol 2,4-cyclodiphosphate + Reduced flavodoxin (R10859, EC 1.17.7.3). Catalysed by (E)-4-hydroxy-3-methylbut-2-enyl-diphosphate synthase: Ilyop_1449.
Step 7: 1-Hydroxy-2-methyl-2-butenyl 4-diphosphate <=> Isopentenyl diphosphate. 1-Hydroxy-2-methyl-2-butenyl 4-diphosphate + 2 Reduced ferredoxin + 2 H+ <=> Isopentenyl diphosphate + 2 Oxidized ferredoxin + H2O (R05884, EC 1.17.7.4). Catalysed by 4-hydroxy-3-methylbut-2-en-1-yl diphosphate reductase: Ilyop_1735.
Step 8: Isopentenyl diphosphate <=> Dimethylallyl diphosphate. Reaction R01123. No gene is listed for this step.

Reductive citrate cycle (Arnon-Buchanan cycle) (module M00173, partly present):
Step 1: Acetyl-CoA <=> Pyruvate. Reaction R01196 (Ilyop_0106, Ilyop_0107, Ilyop_0105, Ilyop_0104, Ilyop_0026, Ilyop_0086, Ilyop_1098, Ilyop_2717, Ilyop_0025, Ilyop_0087, Ilyop_1099, Ilyop_2718, Ilyop_0543), as in the alternative to steps 1-3 of module M00307. Alternatively: Reaction R10866 (Ilyop_0543), as in the alternative to steps 1-3 of module M00307.
Step 2: Pyruvate <=> Phosphoenolpyruvate. ATP + Pyruvate + Orthophosphate <=> AMP + Phosphoenolpyruvate + Diphosphate (R00206, EC 2.7.9.1). Catalysed by pyruvate, orthophosphate dikinase: Ilyop_1003.
Step 3: Phosphoenolpyruvate <=> Oxaloacetate. Reaction R00345. No gene is listed for this step.
* Alternative to steps 2-3: Pyruvate <=> Oxaloacetate. ATP + Pyruvate + HCO3- <=> ADP + Orthophosphate + Oxaloacetate (R00344, EC 6.4.1.1). Catalysed by pyruvate carboxylase: Ilyop_2503.
Step 4: Oxaloacetate <=> (S)-Malate. Reaction R00342. No gene is listed for this step.
Step 5: (S)-Malate <=> Fumarate. Reaction R01082 (Ilyop_2025, Ilyop_2026), as in step 9 of module M00009.
Step 6: Fumarate <=> Succinate. Reaction R02164 or R00402. No gene is listed for this step.
Step 7: Succinate <=> Succinyl-CoA. Reaction R00405. No gene is listed for this step.
Step 8: Succinyl-CoA <=> 2-Oxoglutarate. Reaction R01197 (Ilyop_0026, Ilyop_0086, Ilyop_1098, Ilyop_2717, Ilyop_0025, Ilyop_0087, Ilyop_1099, Ilyop_2718, Ilyop_0027, Ilyop_0085, Ilyop_1097, Ilyop_2716, Ilyop_0024, Ilyop_0088, Ilyop_1100, Ilyop_2719), as in the alternative to steps 4-5 of module M00009.
Step 9: 2-Oxoglutarate <=> Isocitrate. Reaction R00267. No gene is listed for this step.
Step 10: Isocitrate <=> cis-Aconitate. Reaction R01900 (Ilyop_2099), as in step 2 of module M00010.
Step 11: cis-Aconitate <=> Citrate. Reaction R01325 (Ilyop_2099), as in step 2 of module M00010.
Step 12: Citrate <=> (3S)-Citryl-CoA. Reaction R01322. No gene is listed for this step.
Step 13: (3S)-Citryl-CoA <=> Oxaloacetate + Acetyl-CoA. Reaction R00354. No gene is listed for this step.

Pimeloyl-ACP biosynthesis, BioC-BioH pathway, malonyl-ACP => pimeloyl-ACP (module M00572, partly present):
Step 1: Malonyl-[acyl-carrier protein] <=> Malonyl-[acp] methyl ester. S-Adenosyl-L-methionine + Malonyl-[acyl-carrier protein] <=> S-Adenosyl-L-homocysteine + Malonyl-[acp] methyl ester (R09543, EC 2.1.1.197). Catalysed by malonyl-CoA O-methyltransferase: Ilyop_0229, Ilyop_2721.
Step 2: Malonyl-[acp] methyl ester <=> 3-Ketoglutaryl-[acp] methyl ester. Malonyl-[acp] methyl ester + Malonyl-[acyl-carrier protein] <=> 3-Ketoglutaryl-[acp] methyl ester + CO2 + Acyl-carrier protein (R10115, EC 2.3.1.179). Catalysed by 3-oxoacyl-[acyl-carrier-protein] synthase II: Ilyop_1507.
Step 3: 3-Ketoglutaryl-[acp] methyl ester <=> 3-Hydroxyglutaryl-[acp] methyl ester. 3-Ketoglutaryl-[acp] methyl ester + NADPH + H+ <=> 3-Hydroxyglutaryl-[acp] methyl ester + NADP+ (R10116, EC 1.1.1.100). Catalysed by 3-oxoacyl-[acyl-carrier protein] reductase: Ilyop_0274, Ilyop_1509, Ilyop_2112.
Step 4: 3-Hydroxyglutaryl-[acp] methyl ester <=> Enoylglutaryl-[acp] methyl ester. 3-Hydroxyglutaryl-[acp] methyl ester <=> Enoylglutaryl-[acp] methyl ester + H2O (R10117, EC 4.2.1.59). Catalysed by 3-hydroxyacyl-[acyl-carrier-protein] dehydratase: Ilyop_1114.
Step 5: Enoylglutaryl-[acp] methyl ester <=> Glutaryl-[acp] methyl ester. Reaction R10118. No gene is listed for this step.
Step 6: Glutaryl-[acp] methyl ester <=> 3-Ketopimeloyl-[acp] methyl ester. Glutaryl-[acp] methyl ester + Malonyl-[acyl-carrier protein] <=> 3-Ketopimeloyl-[acp] methyl ester + CO2 + Acyl-carrier protein (R10119, EC 2.3.1.179). Catalysed by 3-oxoacyl-[acyl-carrier-protein] synthase II: Ilyop_1507.
Step 7: 3-Ketopimeloyl-[acp] methyl ester <=> 3-Hydroxypimeloyl-[acp] methyl ester. 3-Ketopimeloyl-[acp] methyl ester + NADPH + H+ <=> 3-Hydroxypimeloyl-[acp] methyl ester + NADP+ (R10120, EC 1.1.1.100). Catalysed by 3-oxoacyl-[acyl-carrier protein] reductase: Ilyop_0274, Ilyop_1509, Ilyop_2112.
Step 8: 3-Hydroxypimeloyl-[acp] methyl ester <=> Enoylpimeloyl-[acp] methyl ester. 3-Hydroxypimeloyl-[acp] methyl ester <=> Enoylpimeloyl-[acp] methyl ester + H2O (R10121, EC 4.2.1.59). Catalysed by 3-hydroxyacyl-[acyl-carrier-protein] dehydratase: Ilyop_1114.
Step 9: Enoylpimeloyl-[acp] methyl ester <=> Pimeloyl-[acyl-carrier protein] methyl ester. Reaction R10122. No gene is listed for this step.
Step 10: Pimeloyl-[acyl-carrier protein] methyl ester <=> Pimeloyl-[acyl-carrier protein]. Pimeloyl-[acyl-carrier protein] methyl ester + H2O <=> Pimeloyl-[acyl-carrier protein] + Methanol (R09725, EC 3.1.1.85). Catalysed by pimeloyl-[acyl-carrier protein] methyl ester esterase: Ilyop_1080.

Methionine salvage pathway (module M00034, partly present):
Step 1: L-Methionine <=> S-Adenosyl-L-methionine. Orthophosphate + Diphosphate + S-Adenosyl-L-methionine <=> ATP + L-Methionine + H2O (R00177, EC 2.5.1.6). Catalysed by S-adenosylmethionine synthetase: Ilyop_0535, Ilyop_1203.
Step 2: S-Adenosyl-L-methionine <=> S-Adenosylmethioninamine. S-Adenosyl-L-methionine + H+ <=> S-Adenosylmethioninamine + CO2 (R00178, EC 4.1.1.50). Catalysed by S-adenosylmethionine decarboxylase: Ilyop_1205.
Step 3: S-Adenosylmethioninamine <=> 5'-Methylthioadenosine. S-Adenosylmethioninamine + Putrescine <=> 5'-Methylthioadenosine + Spermidine (R01920, EC 2.5.1.16). Catalysed by spermidine synthase: Ilyop_1204.
Step 4: 5'-Methylthioadenosine <=> 5-Methylthio-D-ribose. 5'-Methylthioadenosine + H2O <=> Adenine + 5-Methylthio-D-ribose (R01401, EC 3.2.2.9). Catalysed by adenosylhomocysteine nucleosidase: Ilyop_0837.
Step 5: 5-Methylthio-D-ribose <=> S-Methyl-5-thio-D-ribose 1-phosphate. ATP + 5-Methylthio-D-ribose <=> ADP + S-Methyl-5-thio-D-ribose 1-phosphate (R04143, EC 2.7.1.100). Catalysed by 5-methylthioribose kinase: Ilyop_2344.
* Alternative to steps 4-5: 5'-Methylthioadenosine <=> S-Methyl-5-thio-D-ribose 1-phosphate. 5'-Methylthioadenosine + Orthophosphate <=> Adenine + S-Methyl-5-thio-D-ribose 1-phosphate (R01402, EC 2.4.2.28). Catalysed by purine-nucleoside/S-methyl-5'-thioadenosine phosphorylase / adenosine deaminase: Ilyop_0322.
Step 6: S-Methyl-5-thio-D-ribose 1-phosphate <=> S-Methyl-5-thio-D-ribulose 1-phosphate. Reaction R04420. No gene is listed for this step.
Step 7: S-Methyl-5-thio-D-ribulose 1-phosphate <=> 2,3-Diketo-5-methylthiopentyl-1-phosphate. Reaction R07392. No gene is listed for this step.
Step 8: 2,3-Diketo-5-methylthiopentyl-1-phosphate <=> 2-Hydroxy-3-keto-5-methylthiopentenyl-1-phosphate. Reaction R07393. No gene is listed for this step.
Step 9: 2-Hydroxy-3-keto-5-methylthiopentenyl-1-phosphate <=> 1,2-Dihydroxy-5-(methylthio)pent-1-en-3-one. 2-Hydroxy-3-keto-5-methylthiopentenyl-1-phosphate + H2O <=> 1,2-Dihydroxy-5-(methylthio)pent-1-en-3-one + Orthophosphate (R07394, EC 3.1.3.87). Catalysed by 2-hydroxy-3-keto-5-methylthiopentenyl-1-phosphate phosphatase: Ilyop_0590.
Step 10: 1,2-Dihydroxy-5-(methylthio)pent-1-en-3-one <=> 4-Methylthio-2-oxobutanoic acid. Reaction R07364. No gene is listed for this step.
Step 11: 4-Methylthio-2-oxobutanoic acid => L-Methionine. Reaction R07396 or R12507. No gene is listed for this step.

KDO2-lipid A biosynthesis, Raetz pathway, LpxL-LpxM type (module M00060, partly present):
Step 1: UDP-N-acetyl-alpha-D-glucosamine <=> UDP-3-O-(3-hydroxytetradecanoyl)-N-acetylglucosamine. (3R)-3-Hydroxytetradecanoyl-[acyl-carrier protein] + UDP-N-acetyl-alpha-D-glucosamine <=> Acyl-carrier protein + UDP-3-O-(3-hydroxytetradecanoyl)-N-acetylglucosamine (R04567, EC 2.3.1.129). Catalysed by UDP-N-acetylglucosamine acyltransferase: Ilyop_1113.
Step 2: UDP-3-O-(3-hydroxytetradecanoyl)-N-acetylglucosamine <=> UDP-3-O-(3-hydroxytetradecanoyl)-D-glucosamine. UDP-3-O-(3-hydroxytetradecanoyl)-N-acetylglucosamine + H2O <=> UDP-3-O-(3-hydroxytetradecanoyl)-D-glucosamine + Acetate (R04587, EC 3.5.1.108). Catalysed by UDP-3-O-[3-hydroxymyristoyl] N-acetylglucosamine deacetylase: Ilyop_1115.
Step 3: UDP-3-O-(3-hydroxytetradecanoyl)-D-glucosamine <=> UDP-2,3-bis(3-hydroxytetradecanoyl)glucosamine. UDP-3-O-(3-hydroxytetradecanoyl)-D-glucosamine + (3R)-3-Hydroxytetradecanoyl-[acyl-carrier protein] <=> UDP-2,3-bis(3-hydroxytetradecanoyl)glucosamine + Acyl-carrier protein (R04550, EC 2.3.1.191). Catalysed by UDP-3-O-[3-hydroxymyristoyl] glucosamine N-acyltransferase: Ilyop_0610.
Step 4: UDP-2,3-bis(3-hydroxytetradecanoyl)glucosamine <=> Lipid X. UDP-2,3-bis(3-hydroxytetradecanoyl)glucosamine + H2O <=> UMP + Lipid X (R04549, EC 3.6.1.54). Catalysed by UDP-2,3-diacylglucosamine hydrolase: Ilyop_1112.
Step 5: UDP-2,3-bis(3-hydroxytetradecanoyl)glucosamine + Lipid X <=> Lipid A disaccharide. UDP-2,3-bis(3-hydroxytetradecanoyl)glucosamine + Lipid X <=> UDP + Lipid A disaccharide (R04606, EC 2.4.1.182). Catalysed by lipid-A-disaccharide synthase: Ilyop_1111.
Step 6: Lipid A disaccharide <=> 2,3,2'3'-Tetrakis(3-hydroxytetradecanoyl)-D-glucosaminyl-1,6-beta-D-glucosamine 1,4'-bisphosphate. ATP + Lipid A disaccharide <=> ADP + 2,3,2'3'-Tetrakis(3-hydroxytetradecanoyl)-D-glucosaminyl-1,6-beta-D-glucosamine 1,4'-bisphosphate (R04657, EC 2.7.1.130). Catalysed by tetraacyldisaccharide 4'-kinase: Ilyop_1084.
Step 7: 2,3,2'3'-Tetrakis(3-hydroxytetradecanoyl)-D-glucosaminyl-1,6-beta-D-glucosamine 1,4'-bisphosphate <=> 3-Deoxy-D-manno-octulosonyl-lipid IV(A). Reaction R04658. No gene is listed for this step.
Step 8: 3-Deoxy-D-manno-octulosonyl-lipid IV(A) <=> KDO2-lipid IVA. Reaction R05074. No gene is listed for this step.
Step 9: KDO2-lipid IVA <=> Lauroyl-KDO2-lipid IV(A). Dodecanoyl-[acyl-carrier protein] + KDO2-lipid IVA <=> Lauroyl-KDO2-lipid IV(A) + Acyl-carrier protein (R05146, EC 2.3.1.241). Catalysed by Kdo2-lipid IVA lauroyltransferase/acyltransferase: Ilyop_0831.
Step 10: Lauroyl-KDO2-lipid IV(A) <=> KDO2-lipid A. Reaction R05075. No gene is listed for this step.

Siroheme biosynthesis, glutamyl-tRNA => siroheme (module M00846, partly present):
Step 1: L-Glutamyl-tRNA(Glu) <=> (S)-4-Amino-5-oxopentanoate. L-Glutamyl-tRNA(Glu) + NADPH + H+ <=> (S)-4-Amino-5-oxopentanoate + tRNA(Glu) + NADP+ (R04109, EC 1.2.1.70). Catalysed by glutamyl-tRNA reductase: Ilyop_2376.
Step 2: (S)-4-Amino-5-oxopentanoate <=> 5-Aminolevulinate. 5-Aminolevulinate <=> (S)-4-Amino-5-oxopentanoate (R02272, EC 5.4.3.8). Catalysed by glutamate-1-semialdehyde 2,1-aminomutase: Ilyop_2380, Ilyop_2557.
Step 3: 5-Aminolevulinate <=> Porphobilinogen. 2 5-Aminolevulinate <=> Porphobilinogen + 2 H2O (R00036, EC 4.2.1.24). Catalysed by porphobilinogen synthase: Ilyop_2379.
Step 4: Porphobilinogen <=> Hydroxymethylbilane. 4 Porphobilinogen + H2O <=> Hydroxymethylbilane + 4 Ammonia (R00084, EC 2.5.1.61). Catalysed by hydroxymethylbilane synthase: Ilyop_2377.
Step 5: Hydroxymethylbilane <=> Uroporphyrinogen III. Hydroxymethylbilane <=> Uroporphyrinogen III + H2O (R03165, EC 4.2.1.75). Catalysed by uroporphyrinogen III methyltransferase / synthase: Ilyop_2378.
Step 6: Uroporphyrinogen III <=> Precorrin 2. Reaction R03194 (Ilyop_2378), as in step 1 of module M00924.
Step 7: Precorrin 2 <=> Sirohydrochlorin. Reaction R03947 (Ilyop_2385), as in step 2 of module M00924.
Step 8: Sirohydrochlorin <=> Siroheme. Reaction R02864. No gene is listed for this step.

Cobalamin biosynthesis, aerobic, uroporphyrinogen III => precorrin 2 => cobyrinate a,c-diamide (module M00925, partly present):
Step 1: Uroporphyrinogen III <=> Precorrin 2. Reaction R03194 (Ilyop_2378), as in step 1 of module M00924.
Step 2: Precorrin 2 <=> Precorrin 3A. S-Adenosyl-L-methionine + Precorrin 2 <=> S-Adenosyl-L-homocysteine + Precorrin 3A + H+ (R03948, EC 2.1.1.130). Catalysed by precorrin-2/cobalt-factor-2 C20-methyltransferase: Ilyop_2368.
Step 3: Precorrin 3A <=> Precorrin 3B. Reaction R05217. No gene is listed for this step.
Step 4: Precorrin 3B <=> Precorrin 4. S-Adenosyl-L-methionine + Precorrin 3B <=> S-Adenosyl-L-homocysteine + Precorrin 4 (R05180, EC 2.1.1.131). Catalysed by precorrin-3B C17-methyltransferase / cobalt-factor III methyltransferase: Ilyop_2371.
Step 5: Precorrin 4 <=> Precorrin 5. S-Adenosyl-L-methionine + Precorrin 4 <=> S-Adenosyl-L-homocysteine + Precorrin 5 (R05181, EC 2.1.1.133). Catalysed by precorrin-4/cobalt-precorrin-4 C11-methyltransferase: precorrin-4 C11-methyltransferase.
Step 6: Precorrin 5 <=> Precorrin 6X. Reaction R05219. No gene is listed for this step.
Step 7: Precorrin 6X <=> Precorrin 6Y. Precorrin 6Y + NADP+ <=> Precorrin 6X + NADPH + H+ (R05150, EC 1.3.1.54). Catalysed by precorrin-6A/cobalt-precorrin-6A reductase: Ilyop_2372.
Step 8: Precorrin 6Y <=> Precorrin 8X. Reaction R05149. No gene is listed for this step.
Step 9: Precorrin 8X <=> Hydrogenobyrinate (R05177, EC 5.4.99.61). Catalysed by precorrin-8X/cobalt-precorrin-8 methylmutase: Ilyop_2364.
Step 10: Hydrogenobyrinate <=> Hydrogenobyrinate a,c diamide. Hydrogenobyrinate + 2 L-Glutamine + 2 ATP + 2 H2O <=> Hydrogenobyrinate a,c diamide + 2 Orthophosphate + 2 L-Glutamate + 2 ADP (R05224, EC 6.3.5.9). Catalysed by cobyrinic acid a,c-diamide synthase: hydrogenobyrinic acid a.
Step 11: Hydrogenobyrinate a,c diamide <=> Cob(II)yrinate a,c diamide. Reaction R05227. No gene is listed for this step.

PreQ1 biosynthesis, GTP => 7-Aminomethyl-7-deazaguanine (module M00988, partly present):
Step 1: GTP <=> Formamidopyrimidine nucleoside triphosphate. Reaction R00428 (Ilyop_2276), as in step 1 of module M00126.
Step 2: Formamidopyrimidine nucleoside triphosphate <=> 2,5-Diaminopyrimidine nucleoside triphosphate. Reaction R05046 (Ilyop_2276), as in step 2 of module M00126.
Step 3: 2,5-Diaminopyrimidine nucleoside triphosphate <=> 2,5-Diamino-6-(5'-triphosphoryl-3',4'-trihydroxy-2'-oxopentyl)-amino-4-oxopyrimidine. Reaction R05048 (Ilyop_2276), as in step 3 of module M00126.
Step 4: 2,5-Diamino-6-(5'-triphosphoryl-3',4'-trihydroxy-2'-oxopentyl)-amino-4-oxopyrimidine <=> 7,8-Dihydroneopterin 3'-triphosphate. Reaction R04639 (Ilyop_2276), as in step 4 of module M00126.
Step 5: 7,8-Dihydroneopterin 3'-triphosphate <=> 6-Carboxy-5,6,7,8-tetrahydropterin. 7,8-Dihydroneopterin 3'-triphosphate + H2O <=> 6-Carboxy-5,6,7,8-tetrahydropterin + Acetaldehyde + Triphosphate (R09959, EC 4.1.2.50). Catalysed by 6-pyruvoyltetrahydropterin/6-carboxytetrahydropterin synthase: Ilyop_2278.
Step 6: 6-Carboxy-5,6,7,8-tetrahydropterin <=> 7-Carboxy-7-carbaguanine. 6-Carboxy-5,6,7,8-tetrahydropterin <=> 7-Carboxy-7-carbaguanine + Ammonia (R10002, EC 4.3.99.3). Catalysed by 7-carboxy-7-deazaguanine synthase: Ilyop_2277.
Step 7: 7-Carboxy-7-carbaguanine <=> 7-Cyano-7-carbaguanine. 2 ATP + Ammonia + 7-Carboxy-7-carbaguanine <=> 2 AMP + 2 Diphosphate + 7-Cyano-7-carbaguanine (R09978, EC 6.3.4.20). Catalysed by 7-cyano-7-deazaguanine synthase: Ilyop_2275.
Step 8: 7-Cyano-7-carbaguanine <=> 7-Aminomethyl-7-carbaguanine. Reaction R07605. No gene is listed for this step.

Shikimate pathway, phosphoenolpyruvate + erythrose-4P => chorismate (module M00022, partly present):
Step 1: Phosphoenolpyruvate + D-Erythrose 4-phosphate <=> 2-Dehydro-3-deoxy-D-arabino-heptonate 7-phosphate. Phosphoenolpyruvate + D-Erythrose 4-phosphate + H2O <=> 2-Dehydro-3-deoxy-D-arabino-heptonate 7-phosphate + Orthophosphate (R01826, EC 2.5.1.54). Catalysed by 3-deoxy-7-phosphoheptulonate synthase: Ilyop_0984, Ilyop_2405.
Step 2: 2-Dehydro-3-deoxy-D-arabino-heptonate 7-phosphate <=> 3-Dehydroquinate. Reaction R03083. No gene is listed for this step.
Step 3: 3-Dehydroquinate <=> 3-Dehydroshikimate. 3-Dehydroquinate <=> 3-Dehydroshikimate + H2O (R03084, EC 4.2.1.10). Catalysed by 3-dehydroquinate dehydratase II: Ilyop_1364.
Step 4: 3-Dehydroshikimate <=> Shikimate. Reaction R02413. No gene is listed for this step.
Step 5: Shikimate <=> Shikimate 3-phosphate. ATP + Shikimate <=> ADP + Shikimate 3-phosphate (R02412, EC 2.7.1.71). Catalysed by shikimate kinase: Ilyop_1216, Ilyop_2411.
Step 6: Shikimate 3-phosphate <=> 5-O-(1-Carboxyvinyl)-3-phosphoshikimate. Phosphoenolpyruvate + Shikimate 3-phosphate <=> Orthophosphate + 5-O-(1-Carboxyvinyl)-3-phosphoshikimate (R03460, EC 2.5.1.19). Catalysed by 3-phosphoshikimate 1-carboxyvinyltransferase: Ilyop_2407.
Step 7: 5-O-(1-Carboxyvinyl)-3-phosphoshikimate <=> Chorismate. 5-O-(1-Carboxyvinyl)-3-phosphoshikimate <=> Chorismate + Orthophosphate (R01714, EC 4.2.3.5). Catalysed by chorismate synthase: Ilyop_2410.

Thiamine biosynthesis, prokaryotes, AIR (+ DXP/tyrosine) => TMP/TPP (module M00127, partly present):
Step 1: Sulfur-carrier protein <=> Adenylyl-[sulfur-carrier protein]. Sulfur-carrier protein + ATP <=> Adenylyl-[sulfur-carrier protein] + Diphosphate (R07459, EC 2.7.7.73). Catalysed by sulfur carrier protein ThiS adenylyltransferase: Ilyop_1185.
Step 2: Adenylyl-[sulfur-carrier protein] <=> Thiocarboxy-[sulfur-carrier protein]. Reaction R07461. No gene is listed for this step.
Step 3: New starting compound: L-Tyrosine <=> Iminoglycine. L-Tyrosine + S-Adenosyl-L-methionine + Reduced acceptor <=> Iminoglycine + 4-Cresol + 5'-Deoxyadenosine + L-Methionine + Acceptor (R10246, EC 4.1.99.19). Catalysed by 2-iminoacetate synthase: Ilyop_0481, Ilyop_1184.
Step 4: 1-Deoxy-D-xylulose 5-phosphate + Iminoglycine + Thiocarboxy-[sulfur-carrier protein] <=> 2-[(2R,5Z)-2-Carboxy-4-methylthiazol-5(2H)-ylidene]ethyl phosphate. 1-Deoxy-D-xylulose 5-phosphate + Iminoglycine + Thiocarboxy-[sulfur-carrier protein] <=> 2-[(2R,5Z)-2-Carboxy-4-methylthiazol-5(2H)-ylidene]ethyl phosphate + Sulfur-carrier protein + 2 H2O (R10247, EC 2.8.1.10). Catalysed by thiazole synthase: Ilyop_1183.
Step 5: 2-[(2R,5Z)-2-Carboxy-4-methylthiazol-5(2H)-ylidene]ethyl phosphate <=> 2-(2-Carboxy-4-methylthiazol-5-yl)ethyl phosphate. Reaction R09977. No gene is listed for this step.
Step 6: New starting compound: Aminoimidazole ribotide <=> 4-Amino-2-methyl-5-(phosphooxymethyl)pyrimidine. Aminoimidazole ribotide + S-Adenosyl-L-methionine <=> 4-Amino-2-methyl-5-(phosphooxymethyl)pyrimidine + 5'-Deoxyadenosine + L-Methionine + Formate + CO (R03472, EC 4.1.99.17). Catalysed by phosphomethylpyrimidine synthase: Ilyop_1181.
Step 7: 4-Amino-2-methyl-5-(phosphooxymethyl)pyrimidine <=> 4-Amino-5-hydroxymethyl-2-methylpyrimidine diphosphate. Reaction R04509. No gene is listed for this step.
Step 8: 4-Amino-5-hydroxymethyl-2-methylpyrimidine diphosphate + 2-(2-Carboxy-4-methylthiazol-5-yl)ethyl phosphate <=> Thiamin monophosphate. 4-Amino-5-hydroxymethyl-2-methylpyrimidine diphosphate + 2-(2-Carboxy-4-methylthiazol-5-yl)ethyl phosphate <=> Thiamin monophosphate + Diphosphate + CO2 (R10712, EC 2.5.1.3). Catalysed by thiamine-phosphate pyrophosphorylase: Ilyop_1186.
Step 9: Thiamin monophosphate <=> Thiamin diphosphate. Reaction R00617. No gene is listed for this step.

Pyrimidine deoxyribonucleotide biosynthesis, UDP => dTTP (module M00938, partly present):
Step 1: UDP <=> dUDP. Reaction R02018 (Ilyop_1136), as in step 7 of module M00053.
Step 2: dUDP <=> dUTP. Reaction R02331 (Ilyop_0679), as in step 8 of module M00053.
Step 3: dUTP <=> dUMP. dUTP + H2O <=> dUMP + Diphosphate (R02100, EC 3.6.1.23). Catalysed by dUTP diphosphatase: Ilyop_0371.
Step 4: dUMP <=> dTMP. Reaction R02101 or R06613. No gene is listed for this step.
Step 5: dTMP <=> dTDP. ATP + dTMP <=> ADP + dTDP (R02094, EC 2.7.4.9). Catalysed by dTMP kinase: Ilyop_1771.
Step 6: dTDP <=> dTTP. ATP + dTDP <=> ADP + dTTP (R02093, EC 2.7.4.6). Catalysed by nucleoside-diphosphate kinase: Ilyop_0679.

Biotin biosynthesis, pimeloyl-ACP/CoA => biotin (module M00123, partly present):
Step 1: Pimeloyl-[acyl-carrier protein] <=> 8-Amino-7-oxononanoate. Pimeloyl-[acyl-carrier protein] + L-Alanine <=> 8-Amino-7-oxononanoate + Acyl-carrier protein + CO2 (R10124, EC 2.3.1.47). Catalysed by 8-amino-7-oxononanoate synthase: Ilyop_1465.
Step 2: New starting compound: Pimeloyl-CoA <=> 8-Amino-7-oxononanoate. Pimeloyl-CoA + L-Alanine <=> 8-Amino-7-oxononanoate + CoA + CO2 (R03210, EC 2.3.1.47). Catalysed by 8-amino-7-oxononanoate synthase: Ilyop_1465.
Step 3: 8-Amino-7-oxononanoate <=> 7,8-Diaminononanoate. S-Adenosyl-L-methionine + 8-Amino-7-oxononanoate <=> S-Adenosyl-4-methylthio-2-oxobutanoate + 7,8-Diaminononanoate (R03231, EC 2.6.1.62). Catalysed by adenosylmethionine---8-amino-7-oxononanoate aminotransferase: Ilyop_1768.
Step 4: 7,8-Diaminononanoate <=> Dethiobiotin. Reaction R03182. No gene is listed for this step.
Step 5: Dethiobiotin <=> Biotin. Dethiobiotin + Sulfur donor + 2 S-Adenosyl-L-methionine + 2 e- + 2 H+ <=> Biotin + 2 L-Methionine + 2 5'-Deoxyadenosine (R01078, EC 2.8.1.6). Catalysed by biotin synthase: Ilyop_0228, Ilyop_1780, Ilyop_2722.

Semi-phosphorylative Entner-Doudoroff pathway, gluconate => glycerate-3P (module M00308, partly present):
Step 1: D-Gluconic acid <=> 2-Dehydro-3-deoxy-D-gluconate. Reaction R01538. No gene is listed for this step.
Step 2: 2-Dehydro-3-deoxy-D-gluconate <=> 2-Dehydro-3-deoxy-6-phospho-D-gluconate. ATP + 2-Dehydro-3-deoxy-D-gluconate <=> ADP + 2-Dehydro-3-deoxy-6-phospho-D-gluconate (R01541, EC 2.7.1.45). Catalysed by 2-dehydro-3-deoxygluconokinase: Ilyop_2161.
Step 3: 2-Dehydro-3-deoxy-6-phospho-D-gluconate <=> D-Glyceraldehyde 3-phosphate + Pyruvate (R05605, EC 4.1.2.14). Catalysed by 2-dehydro-3-deoxyphosphogluconate aldolase / (4S)-4-hydroxy-2-oxoglutarate aldolase: Ilyop_2162.
Step 4: D-Glyceraldehyde 3-phosphate <=> 3-Phospho-D-glyceroyl phosphate. Reaction R01061 (Ilyop_0033), as in step 6 of module M00001.
Step 5: 3-Phospho-D-glyceroyl phosphate <=> 3-Phospho-D-glycerate. Reaction R01512 (Ilyop_0034), as in step 7 of module M00001.

Adenine ribonucleotide degradation, AMP => Urate (module M00958, partly present):
Step 1: AMP <=> IMP. Reaction R00181. No gene is listed for this step.
Step 2: IMP <=> Inosine. IMP + H2O <=> Inosine + Orthophosphate (R01126, EC 3.1.3.5). Catalysed by 5'/3'-nucleotidase: Ilyop_1381; 5'-nucleotidase / UDP-sugar diphosphatase: Ilyop_0035.
Step 3: From the substrate of step 1: AMP <=> Adenosine. AMP + H2O <=> Adenosine + Orthophosphate (R00183, EC 3.1.3.5). Catalysed by 5'/3'-nucleotidase: Ilyop_1381; 5'-nucleotidase / UDP-sugar diphosphatase: Ilyop_0035.
Step 4: Adenosine <=> Inosine. Adenosine + H2O <=> Inosine + Ammonia (R01560, EC 3.5.4.4). Catalysed by adenosine deaminase: Ilyop_2776; purine-nucleoside/S-methyl-5'-thioadenosine phosphorylase / adenosine deaminase: Ilyop_0322.
Step 5: Inosine <=> Hypoxanthine. Inosine + Orthophosphate <=> Hypoxanthine + alpha-D-Ribose 1-phosphate (R01863, EC 2.4.2.1). Catalysed by purine-nucleoside phosphorylase: Ilyop_0430; purine-nucleoside phosphorylase: Ilyop_1460; purine-nucleoside/S-methyl-5'-thioadenosine phosphorylase / adenosine deaminase: Ilyop_0322; purine/pyrimidine-nucleoside phosphorylase: Ilyop_0827.
Step 6: Hypoxanthine <=> Xanthine. Reaction R01768 or R01769. No gene is listed for this step.
